One subsystem of Model Exported from COBRA Toolbox (duartetorreserick/Genome-scale_metabolic_reconstruction), a genome-scale metabolic model of an organism or community that the file does not name: 8 reactions and 27 genes.
The model file names no subsystems; reactions are grouped by the subsystem or pathway that their identifiers have in BiGG, VMH, KEGG or MetaCyc, so a group may be only a fragment of its pathway.

1. alpha-D-Glucose 6-phosphate ketol-isomerase, EC 5.1.3.15
   alpha-D-glucose 6-phosphate <-> beta-D-glucose 6-phosphate  (cytosol)
   Genes: G_PHVUL.010G163100 or G_PHVUL.003G143300 or G_PHVUL.009G238300 or G_PHVUL.004G005300 or G_PHVUL.006G109800 or G_PHVUL.002G295500 or G_PHVUL.002G031900 or G_PHVUL.002G162300

2. 1.2.1.13-RXN
   H+ + NADPH + 3-phospho-D-glyceroyl-phosphate -> phosphate + NADP+ + D-glyceraldehyde 3-phosphate  (cytosol)
   Genes: G_PHVUL.009G006600 or G_PHVUL.001G098100

3. 1.2.1.9-RXN
   H2O + NADP+ + D-glyceraldehyde 3-phosphate -> 2 H+ + NADPH + 3-phospho-D-glycerate  (cytosol)
   Genes: G_PHVUL.003G157200 or G_PHVUL.001G045700

4. 3PGAREARR-RXN, EC 5.4.2.12
   2-phospho-D-glycerate <-> 3-phospho-D-glycerate  (cytosol)
   Genes: G_PHVUL.008G021600 or G_PHVUL.008G077900

5. 2PGADEHYDRAT-RXN, EC 4.2.1.11
   2-phospho-D-glycerate <-> H2O + phosphoenolpyruvate  (cytosol)
   Genes: G_PHVUL.009G191100 or G_PHVUL.008G283801 or G_PHVUL.004G127500 or G_PHVUL.001G186100

6. 4.1.1.32-RXN
   GTP + oxaloacetate <-> CO2 + GDP + phosphoenolpyruvate  (cytosol)
   Genes: G_PHVUL.003G285900 or G_PHVUL.002G139200 or G_PHVUL.002G317100

7. pyruvate:thiamin diphosphate acetaldehydetransferase
   H+ + pyruvate + thiamine diphosphate -> CO2 + 2-(alpha-hydroxyethyl)thiamine diphosphate  (cytosol)
   Genes: G_PHVUL.010G119600 or G_PHVUL.003G056300 or G_PHVUL.009G257800 or G_PHVUL.008G000800 or G_PHVUL.006G165600 or G_PHVUL.002G077600

8. 2-(alpha-hydroxyethyl)-TPP:[dihydrolipoyllysine-residue acetyltransferase]-lipoyllysine acetyltransferase
   2-(alpha-hydroxyethyl)thiamine diphosphate + a [pyruvate dehydrogenase E2 protein] N6-lipoyl-L-lysine -> thiamine diphosphate + a [pyruvate dehydrogenase E2 protein] N6-S-acetyldihydrolipoyl-L-lysine  (cytosol)
   Genes: G_PHVUL.010G119600 or G_PHVUL.003G056300 or G_PHVUL.009G257800 or G_PHVUL.008G000800 or G_PHVUL.006G165600 or G_PHVUL.002G077600

Genes: G_PHVUL.003G157200, G_PHVUL.001G045700, G_PHVUL.010G119600, G_PHVUL.003G056300, G_PHVUL.009G257800, G_PHVUL.008G000800, G_PHVUL.006G165600, G_PHVUL.002G077600, G_PHVUL.010G163100, G_PHVUL.003G143300, G_PHVUL.009G238300, G_PHVUL.004G005300, G_PHVUL.006G109800, G_PHVUL.002G295500, G_PHVUL.002G031900, G_PHVUL.002G162300, G_PHVUL.009G006600, G_PHVUL.001G098100, G_PHVUL.008G021600, G_PHVUL.008G077900, G_PHVUL.009G191100, G_PHVUL.008G283801, G_PHVUL.004G127500, G_PHVUL.001G186100, G_PHVUL.003G285900, G_PHVUL.002G139200, G_PHVUL.002G317100

Subsystem: Glycolysis / Gluconeogenesis